Entner-Doudoroff shunt in an organism or community that the file does not name
Subsystem of output (mishakula-group/BioEMMA_article), a genome-scale metabolic model of an organism or community that the file does not name. It holds 5 reactions and 3 genes.

1. 6-Phospho-D-gluconate hydro-lyase(2-dehydro-3-deoxy-6-phospho-D-gluconate-forming), EC 4.2.1.12
   6-Phospho-D-gluconate → H2O + 2-Keto-3-deoxy-6-phosphogluconate  (cytosol)
   Genes: BJKHBEAE_00138 or BJKHBEAE_03047

2. 2-dehydro-3-deoxy-D-gluconate-6-phosphate D-glyceraldehyde-3-phosphate-lyase, EC 4.1.2.55, 4.1.2.14
   2-Keto-3-deoxy-6-phosphogluconate ⇌ Pyruvate + Glyceraldehyde3-phosphate  (cytosol)
   Genes: BJKHBEAE_00139

3. 2-dehydro-3-deoxy-D-galactonate-6-phosphate D-glyceraldehyde-3-phosphate-lyase (pyruvate-forming), EC 4.1.2.55, 4.1.2.14
   2-Dehydro-3-deoxy-D-galactonate 6-phosphate ⇌ Pyruvate + Glyceraldehyde3-phosphate  (cytosol)
   Genes: BJKHBEAE_00139

4. D-4-Hydroxy-2-oxoglutarate glyoxylate-lyase, EC 4.1.2.55, 4.1.2.14
   (2R)-2-hydroxy-4-oxopentanedioate ⇌ Pyruvate + Glyoxalate  (cytosol)
   Genes: BJKHBEAE_00139

5. 6-Phospho-D-gluconate hydro-lyase(2-dehydro-3-deoxy-6-phospho-D-gluconate-forming), EC 4.2.1.12
   6-Phospho-D-gluconate → H2O + 2-Dehydro-3-deoxy-D-galactonate 6-phosphate  (cytosol)
   Genes: BJKHBEAE_00138 or BJKHBEAE_03047

Genes: BJKHBEAE_00139, BJKHBEAE_00138, BJKHBEAE_03047